One subsystem of Lactobacillus sharpeae JCM 1186 = DSM 20505 (Tjmoutinho/Lactobacillus), a genome-scale metabolic model of Lacticaseibacillus sharpeae JCM 1186 = DSM 20505: 17 reactions and 27 genes.
The model file names no subsystems; reactions are grouped by the subsystem or pathway that their identifiers have in BiGG, VMH, KEGG or MetaCyc, so a group may be only a fragment of its pathway.

- ATP + Oxaloacetate → ADP + CO2 + Phosphoenolpyruvate in the cytosol. ATP:oxaloacetate carboxy-lyase (transphosphorylating;phosphoenolpyruvate-forming) (EC 4.1.1.49), encoded by 1291052_._4_._peg_._2042.
- ATP + Pyruvate ⇌ ADP + Phosphoenolpyruvate + H+ in the cytosol. ATP:pyruvate 2-O-phosphotransferase (EC 2.7.1.40), encoded by 1291052_._4_._peg_._339.
- 2-Phospho-D-glycerate ⇌ H2O + Phosphoenolpyruvate in the cytosol. 2-phospho-D-glycerate hydro-lyase (phosphoenolpyruvate-forming) (EC 4.2.1.11), encoded by 1291052_._4_._peg_._689.
- H2O + Salicin-6P → beta-D-Glucose 6-phosphate + Saligenin in the cytosol. Salicin 6-phosphate glucohydrolase (EC 3.2.1.86), encoded by (1291052_._4_._peg_._1320 or 1291052_._4_._peg_._1329 or 1291052_._4_._peg_._1665 or 1291052_._4_._peg_._1666 or 1291052_._4_._peg_._1861) or (1291052_._4_._peg_._1320 or 1291052_._4_._peg_._1329 or 1291052_._4_._peg_._1665 or 1291052_._4_._peg_._1666 or 1291052_._4_._peg_._1861).
- beta-D-Glucose 6-phosphate ⇌ D-fructose-6-phosphate in the cytosol. beta-D-Glucose 6-phosphate ketol-isomerase (EC 5.3.1.9), encoded by 1291052_._4_._peg_._1138.
- ATP + beta-D-Glucose ⇌ ADP + H+ + beta-D-Glucose 6-phosphate in the cytosol. ATP:beta-D-glucose 6-phosphotransferase (EC 2.7.1.1, 2.7.1.2), encoded by 1291052_._4_._peg_._1232.
- D-glucose-6-phosphate ⇌ beta-D-Glucose 6-phosphate in the cytosol. alpha-D-Glucose 6-phosphate ketol-isomerase (EC 5.1.3.15, 5.3.1.9), encoded by 1291052_._4_._peg_._1138.
- NAD + Phosphate + Glyceraldehyde3-phosphate ⇌ NADH + H+ + 1,3-Bisphospho-D-glycerate in the cytosol. D-Glyceraldehyde-3-phosphate:NAD+ oxidoreductase(phosphorylating) (EC 1.2.1.12, 1.2.1.59), encoded by 1291052_._4_._peg_._693.
- ATP + 3-Phosphoglycerate ⇌ ADP + 1,3-Bisphospho-D-glycerate in the cytosol. ATP:3-phospho-D-glycerate 1-phosphotransferase (EC 2.7.2.3), encoded by 1291052_._4_._peg_._692.
- NAD + L-Lactate ⇌ NADH + Pyruvate + H+ in the cytosol. (S)-Lactate:NAD+ oxidoreductase (EC 1.1.1.27), encoded by 1291052_._4_._peg_._2621 or 1291052_._4_._peg_._2621.
- Pyruvate + TPP + H+ → CO2 + 2-Hydroxyethyl-ThPP in the cytosol. pyruvate:thiamin diphosphate acetaldehydetransferase (decarboxylating) (EC 1.2.4.1, 2.2.1.6, 4.1.1.1), encoded by 1291052_._4_._peg_._1734 or 1291052_._4_._peg_._1735.
- Glyceraldehyde3-phosphate ⇌ Glycerone-phosphate in the cytosol. D-glyceraldehyde-3-phosphate aldose-ketose-isomerase (EC 5.3.1.1), encoded by 1291052_._4_._peg_._690 or 1291052_._4_._peg_._691.
- H2O + Arbutin-6P → Quinol + beta-D-Glucose 6-phosphate in the cytosol. Arbutin 6-phosphate glucohydrolase (EC 3.2.1.86), encoded by (1291052_._4_._peg_._1320 or 1291052_._4_._peg_._1329 or 1291052_._4_._peg_._1665 or 1291052_._4_._peg_._1666 or 1291052_._4_._peg_._1861) or (1291052_._4_._peg_._1320 or 1291052_._4_._peg_._1329 or 1291052_._4_._peg_._1665 or 1291052_._4_._peg_._1666 or 1291052_._4_._peg_._1861).
- 2-Phospho-D-glycerate ⇌ 3-Phosphoglycerate in the cytosol. 2-Phospho-D-glycerate 2,3-phosphomutase (EC 5.4.2.1, 5.4.2.11, 5.4.2.12), encoded by 1291052_._4_._peg_._1486 or 1291052_._4_._peg_._2477.
- NAD + Ethanol ⇌ NADH + H+ + Acetaldehyde in the cytosol. Ethanol:NAD+ oxidoreductase (EC 1.1.1.1, 1.1.1.71), encoded by (1291052_._4_._peg_._1622 or 1291052_._4_._peg_._1623 or 1291052_._4_._peg_._79) or (1291052_._4_._peg_._1622 or 1291052_._4_._peg_._1623 or 1291052_._4_._peg_._79).
- Glucose-1-phosphate ⇌ D-glucose-6-phosphate in the cytosol. alpha-D-Glucose 1-phosphate 1,6-phosphomutase (EC 5.4.2.2, 5.4.2.5), encoded by (1291052_._4_._peg_._712 or 1291052_._4_._peg_._713) or (1291052_._4_._peg_._12 or 1291052_._4_._peg_._1802).
- D-Glucose ⇌ beta-D-Glucose in the cytosol. D-glucose 1-epimerase (EC 5.1.3.3), encoded by 1291052_._4_._peg_._2457.

Subsystem: Glycolysis / Gluconeogenesis